Protein formation in Mus musculus
Subsystem of iMM_madrid (HelikarLab/COMO), a genome-scale metabolic model of Mus musculus. It holds 2 reactions.

- 0.386 L-Glutamate + 0.359 L-Aspartate + 0.2881 L-Asparagine + 0.6 L-Alanine + 0.145 L-Cysteine + 0.322 L-Glutamine + 0.538 Glycine + 0.43 L-Serine + 0.386 L-Threonine + 0.57 L-Lysine + 0.377 L-Arginine + 0.138 L-Methionine + 0.143 L-Histidine + 0.182 L-Tyrosine + 0.324 L-Isoleucine + 0.564 L-Leucine + 0.044 L-Tryptophan + 0.219 L-Phenylalanine + 0.313 L-Proline + 0.416 L-Valine => protein in the cytosol. PROTEIN BS, no gene assigned.
Boundary reactions, cytosol, leaves the system: protein.